Pathway: Degradation of aromatic compounds - Psittacula echo (Mauritius parakeet)
KEGG pathway pech01220
Organism: Psittacula echo (Mauritius parakeet) (Eukaryotes > Animals > Birds > Psittaciformes)
Derived from the reference map by orthology, which does not show that the pathway is active here.
Only part of this genome's gene assignments is listed here.
Class: Pathway map

Reactions:
* epsilon-Caprolactone => 6-Hydroxyhexanoic acid. epsilon-Caprolactone + H2O <=> 6-Hydroxyhexanoic acid (R03751, EC 3.1.1.17). Catalysed by gluconolactonase: LOC308218747 (308218747), LOC308218816 (308218816).
* 6-Hydroxyhexanoic acid => Adipate semialdehyde. 6-Hydroxyhexanoic acid + NADP+ <=> Adipate semialdehyde + NADPH + H+ (R05231, EC 1.1.1.2). Catalysed by alcohol dehydrogenase (NADP+): AKR1A1 (308224430).
